# Cardiolipin Biosynthesis CL(20:4(5Z,8Z,11Z,14Z)/18:1(11Z)/20:4(5Z,8Z,11Z,14Z)/22:5(4Z,7Z,10Z,13Z,16Z)) (SMP0029640, PW030517)

Organism: Homo sapiens
Category: Metabolic

## Description
Cardiolipin (CL) is an important component of the inner mitochondrial membrane where it constitutes about 20% of the total lipid composition. It is essential for the optimal function of numerous enzymes that are involved in mitochondrial energy metabolism. (Wikipedia) Cardiolipin biosynthesis occurs mainly in the mitochondria, but there also exists an alternative synthesis route for CDP-diacylglycerol that takes place in the endoplasmic reticulum. This second route may supplement this pathway. All membrane-localized enzymes are coloured dark green in the image. First, dihydroxyacetone phosphate (or glycerone phosphate) from glycolysis is used by the cytosolic enzyme glycerol-3-phosphate dehydrogenase [NAD(+)] to synthesize sn-glycerol 3-phosphate. Second, the mitochondrial outer membrane enzyme glycerol-3-phosphate acyltransferase esterifies an acyl-group to the sn-1 position of sn-glycerol 3-phosphate to form 1-acyl-sn-glycerol 3-phosphate (lysophosphatidic acid or LPA). Third, the enzyme 1-acyl-sn-glycerol-3-phosphate acyltransferase converts LPA into phosphatidic acid (PA or 1,2-diacyl-sn-glycerol 3-phosphate) by esterifying an acyl-group to the sn-2 position of the glycerol backbone. PA is then transferred to the inner mitochondrial membrane to continue cardiolipin synthesis. Fourth, magnesium-dependent phosphatidate cytidylyltransferase catalyzes the conversion of PA into CDP-diacylglycerol. Fifth, CDP-diacylglycerol--glycerol-3-phosphate 3-phosphatidyltransferase synthesizes phosphatidylglycerophosphate (PGP). Sixth, phosphatidylglycerophosphatase and protein-tyrosine phosphatase dephosphorylates PGP to form phosphatidylglycerol (PG). Last, cardiolipin synthase catalyzes the synthesis of cardiolipin by transferring a phosphatidyl group from a second CDP-diacylglycerol to PG. It requires a divalent metal cation cofactor.

## Reactions
1. NADH + Dihydroxyacetone phosphate + Hydrogen Ion => NAD + Glycerol 3-phosphate; enzyme: Glycerol-3-phosphate dehydrogenase [NAD(+)], cytoplasmic (GPD1)
2. Arachidonyl-CoA + Glycerol 3-phosphate => Coenzyme A + LPA(20:4(5Z,8Z,11Z,14Z)/0:0); enzyme: Glycerol-3-phosphate acyltransferase 1, mitochondrial (GPAM)
3. LPA(20:4(5Z,8Z,11Z,14Z)/0:0) + cis-Vaccenoyl-CoA => Coenzyme A + PA(20:4(5Z,8Z,11Z,14Z)/18:1(11Z)); enzyme: 1-acyl-sn-glycerol-3-phosphate acyltransferase epsilon (AGPAT5)
4. Cytidine triphosphate + PA(20:4(5Z,8Z,11Z,14Z)/18:1(11Z)) => CDP-DG(20:4(5Z,8Z,11Z,14Z)/18:1(11Z)) + Pyrophosphate; enzyme: Phosphatidate cytidylyltransferase 2 (CDS2); EC 2.7.7.41
5. CDP-DG(20:4(5Z,8Z,11Z,14Z)/18:1(11Z)) + Glycerol 3-phosphate => Cytidine monophosphate + PGP(20:4(5Z,8Z,11Z,14Z)/18:1(11Z)); enzyme: CDP-diacylglycerol--glycerol-3-phosphate 3-phosphatidyltransferase, mitochondrial (PGS1); EC 2.7.8.5
6. Water + PGP(20:4(5Z,8Z,11Z,14Z)/18:1(11Z)) => Phosphate + PG(20:4(5Z,8Z,11Z,14Z)/18:1(11Z)); enzyme: Phosphatidylglycerophosphatase and protein-tyrosine phosphatase 1 (PTPMT1)
7. CDP-DG(20:4(5Z,8Z,11Z,14Z)/22:5(4Z,7Z,10Z,13Z,16Z)) + PG(20:4(5Z,8Z,11Z,14Z)/18:1(11Z)) => Cytidine monophosphate + CL(20:4(5Z,8Z,11Z,14Z)/18:1(11Z)/20:4(5Z,8Z,11Z,14Z)/22:5(4Z,7Z,10Z,13Z,16Z)); enzyme: Cardiolipin synthase (CRLS1)

## Linked pathways
Glycolysis via Dihydroxyacetone phosphate

## Proteins
Phosphatidate cytidylyltransferase 2 (CDS2, O95674); Cardiolipin synthase (CRLS1, Q9UJA2); CDP-diacylglycerol--glycerol-3-phosphate 3-phosphatidyltransferase, mitochondrial (PGS1, Q32NB8); Glycerol-3-phosphate acyltransferase 1, mitochondrial (GPAM, Q9HCL2); Glycerol-3-phosphate dehydrogenase [NAD(+)], cytoplasmic (GPD1, P21695); Phosphatidylglycerophosphatase and protein-tyrosine phosphatase 1 (PTPMT1, Q8WUK0); 1-acyl-sn-glycerol-3-phosphate acyltransferase epsilon (AGPAT5, Q9NUQ2)

## Metabolites
Arachidonyl-CoA; CDP-DG(20:4(5Z,8Z,11Z,14Z)/18:1(11Z)); CDP-DG(20:4(5Z,8Z,11Z,14Z)/22:5(4Z,7Z,10Z,13Z,16Z)); CL(20:4(5Z,8Z,11Z,14Z)/18:1(11Z)/20:4(5Z,8Z,11Z,14Z)/22:5(4Z,7Z,10Z,13Z,16Z)); Coenzyme A; Cytidine monophosphate; Cytidine triphosphate; Dihydroxyacetone phosphate; Glycerol 3-phosphate; Hydrogen Ion; LPA(20:4(5Z,8Z,11Z,14Z)/0:0); NAD; NADH; PA(20:4(5Z,8Z,11Z,14Z)/18:1(11Z)); PG(20:4(5Z,8Z,11Z,14Z)/18:1(11Z)); PGP(20:4(5Z,8Z,11Z,14Z)/18:1(11Z)); Phosphate; Pyrophosphate; Water; cis-Vaccenoyl-CoA

## References
PMID 16678169, PMID 21173190, PMID 22409430, PMID 18238778, PMID 16460752, PMID 24549054, PMID 7772607, PMID 14702039, PMID 17974005